Reactions with no subsystem in Mobiluncus curtisii (strain ATCC 43063 / DSM 2711 / V125) (part 3 of 3)
Subsystem of Path2Models BMID000000140715, a genome-scale metabolic model of Mobiluncus curtisii (strain ATCC 43063 / DSM 2711 / V125). It holds 414 reactions and 313 genes.

reaction | equation | compartment | EC | gene rule | PMID
MNXR61807_i | H2O + protein polypeptide chain <=> a peptide | intracellular | 3.4.24.-, 3.4.24.55, 3.4.24.76, 3.4.24.77 | MetaCyc_GH17_882_MONOMER or MetaCyc_GH17_1561_MONOMER | -
MNXR61783_i | oligopeptide <=> a peptide | intracellular | 3.4.21.83, 3.4.24.16, 3.4.24.70 | MetaCyc_GH17_882_MONOMER or MetaCyc_GH17_1561_MONOMER | -
MNXR61806_i | H2O + peptidoglycan <=> N-acetylmuramate + a peptide | intracellular | 3.4.24.32, 3.5.1.28 | MetaCyc_GH17_788_MONOMER or MetaCyc_GH17_971_MONOMER or MetaCyc_GH17_1340_MONOMER or MetaCyc_GH17_1080_MONOMER or MetaCyc_GH17_1250_MONOMER or MetaCyc_GH17_1668_MONOMER | -
MNXR61786_i | H2O + a peptide with a leader sequence <=> a leader sequence + a peptide | intracellular | 3.4.21.89 | MetaCyc_GH17_1043_MONOMER or MetaCyc_GH17_1370_MONOMER | -
MNXR64198_i | thioredoxin <=> thioredoxin disulfide + 2 e(-) | intracellular | - | - | -
MNXR19359_i: R02961 | H(+) + DNA-6-Methyl-Amino-Purines + S-adenosyl-L-homocysteine <=> DNA-Adenines + S-adenosyl-L-methionine | intracellular | 2.1.1.72 | MetaCyc_GH17_1065_MONOMER or MetaCyc_GH17_1549_MONOMER or MetaCyc_GH17_1690_MONOMER or MetaCyc_GH17_1691_MONOMER | -
MNXR61481_i | H(+) + S-adenosyl-L-homocysteine + a DNA-N4-methylcytosine <=> DNA-Cytosines + S-adenosyl-L-methionine | intracellular | 2.1.1.113 | MetaCyc_GH17_1317_MONOMER | -
MNXR63924_i | 2 H(+) + diphosphate(3-) + AMP + glutamyl-queuosine at position 34 of a tRNAAsp <=> ATP + L-glutamate + queuosine at position 34 of a tRNAAsp | intracellular | 2.4.1.- | MetaCyc_GH17_525_MONOMER | -
MNXR37108_i | a tetrahydrofolate-glutamate + ATP + L-glutamate <=> a tetrahydrofolate-glutamate + ADP + phosphate | intracellular | 6.3.2.17 | MetaCyc_GH17_191_MONOMER | -
MNXR37935_i | a 5,10-methylene-tetrahydrofolate + ATP + L-glutamate <=> a 5,10-methylene-tetrahydrofolate + ADP + phosphate | intracellular | 6.3.2.17 | - | -
MNXR37110_i | ATP + an N10-formyl-tetrahydrofolate + L-glutamate <=> ADP + an N10-formyl-tetrahydrofolate + phosphate | intracellular | 6.3.2.17 | - | -
MNXR22733_i | 5,10-methenyl-tetrahydropteroyl-[γ-Glu](n) + H2O <=> an N10-formyl-tetrahydrofolate | intracellular | 3.5.4.9 | MetaCyc_GH17_179_MONOMER | -
MNXR33709_i: L-Lysine:2-oxoglutarate 6-aminotransferase | 2-oxoglutarate + L-lysinium(1+) <=> allysine zwitterion + L-glutamate | intracellular | 2.6.1.36 | - | -
MNXR55347_i | diphosphate(3-) + AMP + α-linolenoyl-CoA <=> CoA + ATP + alpha-linolenate | intracellular | 6.2.1.3 | MetaCyc_GH17_115_MONOMER or MetaCyc_GH17_1616_MONOMER or MetaCyc_GH17_1683_MONOMER | -
MNXR62726_i | diphosphate(3-) + AMP + eicosapentaenoyl-CoA <=> CoA + all-cis-5,8,11,14,17-icosapentaenoate + ATP | intracellular | 6.2.1.3 | MetaCyc_GH17_115_MONOMER or MetaCyc_GH17_1616_MONOMER or MetaCyc_GH17_1683_MONOMER | -
MNXR1994_i | caprate + CoA + ATP <=> diphosphate(3-) + AMP + decanoyl-CoA | intracellular | 6.2.1.3 | - | -
MNXR1984_i | H2O + decanoyl-CoA <=> H(+) + caprate + CoA | intracellular | 3.1.2.2, 3.1.2.20 | - | -
RXN66-483 | a 2-methyl branched 2,3,4-saturated fatty acid: + CoA + ATP <=> a 2-methyl branched 2,3,4-saturated fatty acyl-CoA: + diphosphate(3-) + AMP | intracellular | - | - | -
MNXR2015_i | diphosphate(3-) + AMP + linoleoyl-CoA(4-) <=> CoA + linoleate + ATP | intracellular | 6.2.1.3 | MetaCyc_GH17_115_MONOMER or MetaCyc_GH17_1616_MONOMER or MetaCyc_GH17_1683_MONOMER | -
MNXR64141_i | diphosphate(3-) + AMP + a 3-methyl-branched 2,3,4-saturated fatty acyl-CoA <=> CoA + ATP + a 3-methyl-branched 2,3,4-saturated fatty acid | intracellular | 6.2.1.- | - | -
MNXR22988_i | diphosphate(3-) + AMP + acyl-CoA <=> CoA + ATP + oleate | intracellular | 6.2.1.3 | MetaCyc_GH17_115_MONOMER or MetaCyc_GH17_1616_MONOMER or MetaCyc_GH17_1683_MONOMER | -
MNXR62631_i | H2O + a dietary all-trans-retinyl ester <=> oleate + all-trans-retinol | intracellular | 3.1.1.3 | MetaCyc_GH17_913_MONOMER | -
MNXR2010_i | diphosphate(3-) + AMP + oleoyl-CoA(4-) <=> CoA + ATP + oleate | intracellular | 6.2.1.3 | MetaCyc_GH17_115_MONOMER or MetaCyc_GH17_1616_MONOMER or MetaCyc_GH17_1683_MONOMER | -
MNXR55353_i | diphosphate(3-) + (Z)-15-tetracosenoyl-CoA + AMP <=> CoA + ATP + nervonate | intracellular | 6.2.1.3 | MetaCyc_GH17_115_MONOMER or MetaCyc_GH17_1616_MONOMER or MetaCyc_GH17_1683_MONOMER | -
MNXR2041_i | diphosphate(3-) + AMP + octanoyl-CoA(4-) <=> CoA + ATP + octanoate | intracellular | 6.2.1.2, 6.2.1.3 | - | -
MNXR64146_i | diphosphate(3-) + AMP + a (R)-2-hydroxy straight chain 2,3,4-saturated fatty acyl CoA <=> CoA + ATP + a (R)-2-hydroxy straight chain 2,3,4-saturated fatty acid | intracellular | 6.2.1.- | - | -
RXN66-480 | phytenate: C20H37O2 + ATP + CoA <=> phytenoyl-CoA: C41H68N7O17P3S + AMP + diphosphate(3-) | intracellular | - | MetaCyc_GH17_115_MONOMER or MetaCyc_GH17_1616_MONOMER or MetaCyc_GH17_1683_MONOMER | -
MNXR63945_i | H(+) + diphosphate(3-) + GTP <=> H(+) + guanosine 3'-diphosphate 5'-triphosphate + H2O | intracellular | 3.1.7.2 | MetaCyc_GH17_1792_MONOMER | -
RXN66-484 | pristanate + CoA + ATP <=> pristanoyl-CoA + diphosphate(3-) + AMP | intracellular | - | - | -
MNXR22341_i | diphosphate(3-) + AMP + 3-[(3aS,4S,7aS)-7a-methyl-1,5-dioxo-octahydro-1H-inden-4-yl]propanoyl-CoA <=> CoA + ATP + 9,17-dioxo-1,2,3,4,10,19-hexanorandrostan-5-oate | intracellular | 6.2.1.3 | MetaCyc_GH17_115_MONOMER or MetaCyc_GH17_1616_MONOMER or MetaCyc_GH17_1683_MONOMER | -
MNXR62670_i | 2 H(+) + 3-oxocholest-4-en-26-oate + CoA + ATP <=> diphosphate(3-) + AMP + 3-oxocholest-4-en-26-oyl-CoA | intracellular | 6.2.1.3 | MetaCyc_GH17_115_MONOMER or MetaCyc_GH17_1616_MONOMER or MetaCyc_GH17_1683_MONOMER | -
MNXR63932_i | H(+) + a 1,2-diacylglycerol-3-phosphate + CTP(3-) <=> diphosphate(3-) + a CDP-2,3,4-saturated-diacylglycerol | intracellular | 2.7.7.41 | MetaCyc_GH17_1385_MONOMER | -
MNXR20434_i | ATP + a glutamine synthase <=> diphosphate(3-) + adenylyl-glutamine synthase | intracellular | 2.7.7.42 | MetaCyc_GH17_1639_MONOMER | -
MNXR64187_i | ADP + phosphate + succinyl-CoA <=> CoA + succinate(2-) + ATP | intracellular | 6.2.1.5 | MetaCyc_GH17_120_MONOMER or MetaCyc_GH17_121_MONOMER | -
MNXR444_i | H2O + cis-aconitate(3-) <=> D-threo-isocitrate(3-) | intracellular | 4.2.1.3 | MetaCyc_GH17_1826_MONOMER | -
RXN-14047 | citrate <=> D-threo-isocitrate(3-) | intracellular | - | MetaCyc_GH17_1826_MONOMER | -
MNXR19372_i | CoA + a ribosomal protein-N-acetyl-L-alanine <=> acetyl-CoA(4-) + a ribosomal protein-L-alanine | intracellular | 2.3.1.128 | MetaCyc_GH17_500_MONOMER | -
MNXR22215_i | 2 Fe(2+) + 2 dioxygen <=> 2 Fe(3+) + 2 superoxide | intracellular | - | - | -
MNXR62621_i | H(+) + Fe(2+) + hydrogen peroxide <=> Fe(3+) + H2O + hydroxyl | intracellular | - | - | -
MNXR62371_i | H(+) + 8-oxo-GTP <=> GTP + hydroxyl | intracellular | - | - | -
MNXR62372_i | H(+) + 8-oxo-dGTP <=> dGTP(3-) + hydroxyl | intracellular | - | - | -
MNXR24366_i | H2O + dGTP(3-) + an oxidized flavodoxin <=> a reduced flavodoxin + GTP | intracellular | - | - | -
MNXR24363_i | H2O + dCTP(3-) + an oxidized flavodoxin <=> a reduced flavodoxin + CTP(3-) | intracellular | - | - | -
MNXR24364_i | H2O + an oxidized flavodoxin + dUTP(3-) <=> UTP (3-) + a reduced flavodoxin | intracellular | - | - | -
MNXR24365_i | H2O + dATP + an oxidized flavodoxin <=> ATP + a reduced flavodoxin | intracellular | - | - | -
MNXR14429_i | H(+) + 2 H(+) + UMP(2-) + 2 phosphate <=> UTP (3-) + 2 H2O | intracellular | 3.1.3.2, 3.6.1.29, 3.6.1.5 | - | -
MNXR9881_i | 2 H2O + CTP(3-) <=> H(+) + 2 H(+) + CMP + 2 phosphate | intracellular | 3.6.1.5 | - | -
MNXR4893_i: superoxide:superoxide oxidoreductase | 2 H(+) + 2 superoxide <=> hydrogen peroxide + dioxygen | intracellular | 1.15.1.1 | MetaCyc_GH17_980_MONOMER | -
MNXR22261_i | H(+) + 2-iminoacetate + hydrogen peroxide <=> glycine + dioxygen | intracellular | 1.4.3.19 | - | -
MNXR63160_i | H2O + 4-hydroxy-2-nonenal-[Cys-Gly] conjugate <=> glycine + 4-hydroxy-2-nonenal-[L-Cys] conjugate | intracellular | 3.4.11.2 | MetaCyc_GH17_195_MONOMER | -
MNXR36124_i | S-alkyl-L-cysteine + glycine <=> a [Cys-Gly]-S-conjugate + H2O | intracellular | 3.4.11.2 | MetaCyc_GH17_195_MONOMER | -
MNXR30608_i: citrate hydroxymutase | isocitrate(3-) <=> citrate | intracellular | 4.2.1.3 | acnA | -
MNXR6217_i: 3-isopropylmalate dehydratase | (2S)-2-isopropylmalate(2-) <=> (2R,3S)-3-isopropylmalate(2-) | intracellular | 4.2.1.33 | leuC or leuD or MetaCyc_GH17_1232_MONOMER or MetaCyc_GH17_1233_MONOMER | -
MNXR62354_i | H(+) + N-acetylmuramoyl-L-alanyl-D-glutamyl-L-lysyl-D-alanine-diphosphoundecaprenyl-N-acetylglucosamine + UDP <=> N-acetylmuramoyl-L-alanyl-γ-D-glutamyl-L-lysyl- D-alanyl-diphosphoundecaprenol + UDP-N-acetyl-alpha-D-glucosamine(2-) | intracellular | 2.4.1.227 | MetaCyc_GH17_1631_MONOMER | -
MNXR37391_i | ditrans,octacis-undecaprenyl phosphate + UDP-N-acetylmuramoyl-L-alanyl-γ-D-glutamyl-L-lysyl-D-alanine <=> N-acetylmuramoyl-L-alanyl-γ-D-glutamyl-L-lysyl- D-alanyl-diphosphoundecaprenol + UMP(2-) | intracellular | 2.7.8.13 | MetaCyc_GH17_1628_MONOMER | -
MNXR36198_i | UDP-N-acetylmuramoyl-L-alanyl-gamma-D-glutamyl-L-lysyl-D-alanyl-D-alanine(3-) + ditrans,octacis-undecaprenyl phosphate <=> undecaprenyldiphosphonato-N-acetylmuramoyl-L-alanyl-D-gamma-glutamyl-L-lysyl-D-alanyl-D-alanine + UMP(2-) | intracellular | 2.7.8.13 | MetaCyc_GH17_1628_MONOMER | -
RXN-14025 | UMP(2-) + H2O <=> uridine + phosphate | intracellular | - | MetaCyc_GH17_1548_MONOMER | -
MNXR62269_i | UDP-N-acetylmuramoyl-L-alanyl-D-glutamyl-6-carboxy-L-lysyl-D-alanyl-D-alanine + trans,octacis-decaprenyl phosphate <=> N-acetylmuramoyl-pentapeptide-diphospho-decaprenol + UMP(2-) | intracellular | 2.7.8.- | MetaCyc_GH17_1628_MONOMER | -
MNXR62270_i | H(+) + N-acetylglucosamine--N-acetylmuramyl-(pentapeptide) pyrophosphoryl-decaprenol + UDP <=> N-acetylmuramoyl-pentapeptide-diphospho-decaprenol + UDP-N-acetyl-alpha-D-glucosamine(2-) | intracellular | 2.4.1.227 | MetaCyc_GH17_1631_MONOMER | -
MNXR19906_i | cleaved repressor LexA <=> repressor LexA | intracellular | 3.4.21.88 | MetaCyc_GH17_1613_MONOMER | -
RXN-14006 | S-methyl-5-thio-D-ribulose 1-phosphate(2-) <=> 1-methylthio-xylulose 5-phosphate: C6H11O7PS | intracellular | - | - | -
MNXR7023_i: Nomega,Nomega'-dimethyl-L-arginine dimethylamidohydrolase | H2O + N(omega),N(omega)-dimethyl-L-arginine <=> L-citrulline zwitterion + dimethylaminium | intracellular | 3.5.3.18 | MetaCyc_GH17_1577_MONOMER | -
RXN-14026 | CMP + H2O <=> cytidine + phosphate | intracellular | - | MetaCyc_GH17_1548_MONOMER | -
MNXR20792_i | (S)-4,5-dihydroxypentane-2,3-dione <=> (2S,4S)-2-methyl-2,4-dihydroxydihydrofuran-3-one | intracellular | - | - | -
MNXR20794_i | H2O + (2S,4S)-2-methyl-2,4-dihydroxydihydrofuran-3-one <=> (2S,4S)-2-methyl-2,3,3,4-tetrahydroxytetrahydrofuran | intracellular | - | - | -
MNXR61980_i | CoA + O-succinyl-L-homoserinate(1-) <=> L-homoserine zwitterion + succinyl-CoA | intracellular | 2.3.1.46 | - | -
MNXR37688_i | ADP + phosphate + 4-(2'-carboxyphenyl)-4-oxobutyryl-CoA <=> CoA + 2-succinatobenzoate + ATP | intracellular | 6.2.1.26 | MetaCyc_GH17_48_MONOMER or MetaCyc_GH17_1009_MONOMER | -
MNXR9190_i | a tRNA pseudouridine55 <=> a tRNA uridine55 | intracellular | 5.4.99.25 | MetaCyc_GH17_1672_MONOMER or MetaCyc_GH17_1916_MONOMER | -
MNXR62124_i | (S)-4,5-dihydroxypentane-2,3-dione <=> (2R,4S)-2-methyl-2,4-dihydroxydihydrofuran-3-one | intracellular | - | - | -
MNXR62125_i | H2O + (2R,4S)-2-methyl-2,4-dihydroxydihydrofuran-3-one <=> (2R,4S)-2-methyltetrahydrofuran-2,3,3,4-tetrol | intracellular | - | - | -
MNXR20621_i | 2 H2O + 2 a phenoxyl radical of a phenolic donor <=> a phenolic donor + hydrogen peroxide | intracellular | 1.11.1.7 | MetaCyc_GH17_1896_MONOMER | -
MNXR21182_i | 4 H2O + 2 a peptidoglycan dimer (mycobacteria) <=> H(+) + a peptidoglycan with D,D cross-links (mycobacteria) + 4 D-alanine zwitterion + ω, mono-trans,octa-cis-decaprenyl diphosphate | intracellular | - | MetaCyc_GH17_782_MONOMER | -
MNXR21372_i | H(+) + ω, mono-trans,octa-cis-decaprenyl diphosphate + a peptidoglycan dimer (mycobacteria) <=> 2 N-acetylglucosamine--N-acetylmuramyl-(pentapeptide) pyrophosphoryl-decaprenol | intracellular | 2.4.1.- | MetaCyc_GH17_782_MONOMER | -
MNXR21181_i | 4 H2O + 2 a peptidoglycan dimer (mycobacteria) <=> H(+) + a peptidoglycan with L,D cross-links (mycobacteria) + 4 D-alanine zwitterion + ω, mono-trans,octa-cis-decaprenyl diphosphate | intracellular | - | - | -
MNXR62356_i | H(+) + a peptidoglycan tetramer with L,D cross-links (L-lys-D-Asn-L-Lys) + 4 D-alanine zwitterion + Undecaprenyl diphosphate <=> 2 a peptidoglycan dimer (tetrapeptide) + 3 H2O | intracellular | 3.4.16.- | - | -
MNXR35070_i | D-alanine zwitterion + UDP-N-acetylmuramoyl-L-alanyl-γ-D-glutamyl-L-lysyl-D-alanine <=> UDP-N-acetylmuramoyl-L-alanyl-gamma-D-glutamyl-L-lysyl-D-alanyl-D-alanine(3-) + H2O | intracellular | 3.4.17.14 | - | -
MNXR26369_i | H(+) + UDP-N-acetylmuramoyl-L-alanyl-gamma-D-glutamyl-L-lysyl-D-alanyl-D-alanine(3-) + ADP + phosphate <=> ATP + D-alanyl-D-alanine + UDP-N-acetylmuramoyl-L-alanyl-D-gamma-glutamyl-L-lysine(3-) | intracellular | 6.3.2.10 | MetaCyc_GH17_1627_MONOMER | -
MNXR62358_i | H(+) + a peptidoglycan with D,D cross-link (E. faecium) + 4 D-alanine zwitterion + Undecaprenyl diphosphate <=> 2 a peptidoglycan dimer (E. faeciums) + 3 H2O | intracellular | 3.4.16.4 | MetaCyc_GH17_429_MONOMER | -
MNXR62357_i | H(+) + a peptidoglycan dimer (E. faeciums) + Undecaprenyl diphosphate <=> 2 N-acetylmuramoyl-L-alanyl-D-isoglutaminyl-N-(β-D-asparaginyl)-L-lysyl-D-alanyl-D-alanine-diphosphoundecaprenyl-N-acetylglucosamine | intracellular | 2.4.1.129 | MetaCyc_GH17_1625_MONOMER | -
MNXR62348_i | a peptidoglycan dimer (meso-diaminopimelate containing) + 2 H2O <=> a peptidoglycan with D,D cross-links (meso-diaminopimelate containing) + 2 D-alanine zwitterion + Undecaprenyl diphosphate | intracellular | 3.4.16.4 | MetaCyc_GH17_429_MONOMER | -
MNXR62278_i | H(+) + a peptidoglycan with D,D cross-link (S. aureus) + 4 D-alanine zwitterion + Undecaprenyl diphosphate <=> 2 a peptidoglycan dimer (S. aureus) + 3 H2O | intracellular | 3.4.16.4 | MetaCyc_GH17_429_MONOMER | -
MNXR62347_i | H(+) + a peptidoglycan dimer (S. aureus) + Undecaprenyl diphosphate <=> 2 undecaprenyldiphospho-N-acetyl-(N-acetylglucosaminyl)muramoyl-L-alanyl-D-isoglutaminyl-(glycyl)5-L-lysyl-D-alanyl-D-alanine | intracellular | 2.4.1.129 | MetaCyc_GH17_1625_MONOMER | -
MNXR19851_i | D-alanine zwitterion + a N-acetylglucosamine--N-acetylmuramyl-(tetrapeptide) pyrophosphoryl-undecaprenol <=> a lipid II + H2O | intracellular | 3.4.16.4 | MetaCyc_GH17_429_MONOMER | -
MNXR61525_i | undecaprenyldiphosphonato-N-acetyl-(N-acetylglucosaminyl)muramoyl-L-alanyl-gamma-D-glutamyl-L-lysyl-D-alanyl-D-alanine + peptidoglycan <=> peptidoglycan + Undecaprenyl diphosphate | intracellular | 2.4.1.129 | MetaCyc_GH17_1625_MONOMER | -
MNXR63920_i | H(+) + a peptidoglycan dimer (meso-diaminopimelate containing) + Undecaprenyl diphosphate <=> 2 N-acetylmuramoyl-L-alanyl-D-glutamyl-meso-2,6-diaminopimelyl-D-alanyl-D-alanine-diphosphoundecaprenyl-N-acetylglucosamine | intracellular | 2.4.1.129 | MetaCyc_GH17_1625_MONOMER | -
MNXR23827_i | CDP-D-glucose(2-) <=> CDP-N-methyl-L-glucosamine | intracellular | - | - | -
MNXR63753_i | H(+) + CDP + dihydrostreptomycin 6-phosphate(1+) <=> CDP-N-methyl-L-glucosamine + O-(1->4)-alpha-L-dihydrostreptosylstreptidine 6-phosphate zwitterion | intracellular | - | - | -
MNXR23829_i | 2 H(+) + streptomycin 6-phosphate(1+) <=> dihydrostreptomycin 6-phosphate(1+) | intracellular | - | - | -
MNXR10776_i | H(+) + butyrate + 1,2-dibutyrin <=> tributyrin + H2O | intracellular | 3.1.1.13, 3.1.1.2, 3.1.1.3 | MetaCyc_GH17_913_MONOMER | -
MNXR63871_i | ADP + single-stranded DNA + phosphate <=> a supercoiled duplex DNA + ATP | intracellular | - | MetaCyc_GH17_90_MONOMER or MetaCyc_GH17_124_MONOMER or MetaCyc_GH17_160_MONOMER or MetaCyc_GH17_161_MONOMER or MetaCyc_GH17_216_MONOMER or MetaCyc_GH17_1224_MONOMER or MetaCyc_GH17_1298_MONOMER or MetaCyc_GH17_1695_MONOMER or MetaCyc_GH17_1746_MONOMER | -
MNXR24194_i | a DNA segment <=> a DNA segment in reverse orientation | intracellular | 5.99.1.- | MetaCyc_GH17_60_MONOMER or MetaCyc_GH17_1376_MONOMER or MetaCyc_GH17_1665_MONOMER | -
MNXR37949_i | H2O + xylan <=> alpha-D-xylose | intracellular | 3.2.1.177 | MetaCyc_GH17_1646_MONOMER | -
MNXR24206_i | an insertion sequence element IS30 <=> an insertion sequence IS30 with integrated transposon | intracellular | 2.7.7.- | MetaCyc_GH17_791_MONOMER or MetaCyc_GH17_797_MONOMER or MetaCyc_GH17_1557_MONOMER or MetaCyc_GH17_1558_MONOMER or MetaCyc_GH17_1563_MONOMER or MetaCyc_GH17_1564_MONOMER or MetaCyc_GH17_1575_MONOMER or MetaCyc_GH17_1576_MONOMER | -
MNXR2552_i: glycinamide ribonucleotide transformylase | H(+) + N(2)-formyl-N(1)-(5-phospho-D-ribosyl)glycinamide(2-) + ADP + phosphate <=> ATP + formate + N(1)-(5-phospho-D-ribosyl)glycinamide(1-) | intracellular | 2.1.2.- | MetaCyc_GH17_118_MONOMER or MetaCyc_GH17_1348_MONOMER | -
MNXR2834_i: GTP 7,8-8,9-dihydrolase | H2O + GTP <=> H(+) + formate + 7,8-dihydroneopterin 3'-triphosphate(4-) | intracellular | 3.5.4.16 | MetaCyc_GH17_376_MONOMER | -
MNXR7342_i: Formyl-L-methionyl peptide amidohydrolase | H2O + formyl-L-methionyl peptide <=> H(+) + formate + methionyl peptide | intracellular | 3.5.1.88 | MetaCyc_GH17_1470_MONOMER | -
MNXR20571_i | an N-acyl-D-mannosamine <=> an N-acyl-D-glucosamine | intracellular | 5.1.3.8 | MetaCyc_GH17_5_MONOMER or MetaCyc_GH17_652_MONOMER | -
MNXR20028_i | a 3'-terminal unsaturated sugar + a 5'-phosphopolynucleotide <=> a DNA containing abasic site | intracellular | 4.2.99.18 | MetaCyc_GH17_184_MONOMER or MetaCyc_GH17_1885_MONOMER | -
MNXR24138_i | a DNA containing a apyrimidinic site <=> a damaged DNA pyrimidine | intracellular | 4.2.99.18 | MetaCyc_GH17_184_MONOMER or MetaCyc_GH17_1885_MONOMER | -
MNXR49336_i | peptidylproline (ω = 180) <=> peptidylproline (ω = 0) | intracellular | 5.2.1.8 | MetaCyc_GH17_691_MONOMER or MetaCyc_GH17_1859_MONOMER | -
MNXR61645_i | double-stranded DNA <=> a 5' phosphodinucleotide + a 5'-phosphooligonucleotide | intracellular | 3.1.21.1 | MetaCyc_GH17_598_MONOMER | -
MNXR61838_i | ATP + double-stranded DNA <=> a negatively supercoiled DNA + ADP + phosphate | intracellular | 5.99.1.3 | MetaCyc_GH17_715_MONOMER or MetaCyc_GH17_716_MONOMER or MetaCyc_GH17_1846_MONOMER or MetaCyc_GH17_1848_MONOMER | -
MNXR20040_i | a negatively supercoiled DNA <=> a relaxed DNA | intracellular | 5.99.1.2 | MetaCyc_GH17_836_MONOMER | -
RXN-14046 | pyridoxamine 5'-phosphate(1-) + H2O <=> pyridoxaminium(1+) + phosphate | intracellular | - | MetaCyc_GH17_549_MONOMER | -
MNXR19655_i | DNA combined with exogenous DNA to form a recombinational junction <=> resolution of recombinational junction formation of two intact strands | intracellular | 3.1.22.4 | MetaCyc_GH17_1778_MONOMER or MetaCyc_GH17_1783_MONOMER or MetaCyc_GH17_1797_MONOMER or MetaCyc_GH17_1799_MONOMER | -
MNXR55552_i | H(+) + guanosine 3',5'-bis(diphosphate) + AMP <=> ATP + GDP(2-) | intracellular | 2.7.6.5 | MetaCyc_GH17_1792_MONOMER | -
MNXR61591_i | H(+) + a dolichyl phosphate + GDP-alpha-D-mannose <=> GDP(2-) + a dolichyl β-D-mannosyl phosphate | intracellular | 2.4.1.83 | MetaCyc_GH17_1744_MONOMER | -
MNXR61518_i | a dolichyl β-D-mannosyl phosphate + protein polypeptide chain <=> a dolichyl phosphate + an O-D-mannosyl-protein | intracellular | 2.4.1.109 | MetaCyc_GH17_482_MONOMER | -
MNXR63988_i | H2O + dGDP + an oxidized NrdH glutaredoxin-like protein <=> GDP(2-) + a reduced NrdH glutaredoxin-like protein | intracellular | 1.17.4.- | - | -
MNXR62119_i | CDP + an oxidized NrdH glutaredoxin-like protein <=> H2O + dCDP + a reduced NrdH glutaredoxin-like protein | intracellular | 1.17.4.- | - | -
MNXR63986_i | UDP + a reduced NrdH glutaredoxin-like protein <=> H2O + dUDP + an oxidized NrdH glutaredoxin-like protein | intracellular | 1.17.4.- | - | -
MNXR63987_i | H2O + dADP + an oxidized NrdH glutaredoxin-like protein <=> ADP + a reduced NrdH glutaredoxin-like protein | intracellular | 1.17.4.- | - | -
MNXR20312_i | a protein with oxidized disulfide bonds <=> a protein with reduced sulfide groups | intracellular | - | MetaCyc_GH17_860_MONOMER | -
MNXR2316_i | (6R)-5,10-methenyltetrahydrofolate + ADP + phosphate <=> (6S)-5-formyltetrahydrofolate(2-) + ATP | intracellular | 6.3.3.2 | MetaCyc_GH17_503_MONOMER | -
MNXR37040_i: beta-Lactamhydrolase | beta-lactam + H2O <=> a substituted β-amino acid | intracellular | 3.5.2.6 | MetaCyc_GH17_559_MONOMER | -
MNXR62026_i | (6S)-5,6,7,8-tetrahydrofolate + N-formylmethionyl-tRNA(fMet) <=> 10-formyltetrahydrofolate(2-) + L-methionyl-tRNA(fMet) | intracellular | 2.1.2.9 | MetaCyc_GH17_1756_MONOMER | -
MNXR61873_i | H2O + N-substituted aminoacyl-tRNA <=> an N-substituted amino acid + polynucleotide | intracellular | 3.1.1.29 | MetaCyc_GH17_469_MONOMER | -
MNXR62606_i | H2O + Asn-tRNA(Asn) <=> 2 H(+) + L-asparagine zwitterion + tRNA(Asn) | intracellular | 3.1.1.29 | MetaCyc_GH17_469_MONOMER | -
MNXR63873_i | single-stranded DNA <=> a short RNA Segment | intracellular | 2.7.7.- | MetaCyc_GH17_240_MONOMER | -
MNXR62415_i | H2O + an N-acetyl-D-galactosalaminyl-[glycoprotein] <=> Polysaccharide + N-acetyl-beta-D-galactosamine | intracellular | 3.2.1.52 | MetaCyc_GH17_225_MONOMER | -
MNXR61712_i | an N-acetyl-β-D-hexosaminide + H2O <=> an N-acetyl-β-D-hexosamine + A | intracellular | 3.2.1.52 | MetaCyc_GH17_225_MONOMER | -
MNXR62645_i | H2O + beta-D-GlcpNAc-(1->4)-beta-D-GlcpNAc-(1->4)-beta-D-GlcpNAc <=> N-acetyl-D-glucosamine + N,N'-diacetylchitobiose | intracellular | 3.2.1.52 | MetaCyc_GH17_225_MONOMER | -
MNXR24324_i | AMP + RNase II substrate with no poly-A tail <=> RNase II poly-A substrate mRNA | intracellular | 3.1.13.1 | MetaCyc_GH17_202_MONOMER | -
MNXR24190_i | a 3' half-tRNA molecule with a hydroxyl on its 5' end <=> a ligated tRNA | intracellular | 6.5.1.- | MetaCyc_GH17_175_MONOMER | -
MNXR20475_i | H(+) + a kanamycin-3-phosphate + ADP <=> kanamycins + ATP | intracellular | 2.7.1.95 | MetaCyc_GH17_158_MONOMER | -
MNXR48354_i | a tRNA pseudouridine38-40 <=> a tRNA uridine38-40 | intracellular | 5.4.99.12 | MetaCyc_GH17_140_MONOMER or MetaCyc_GH17_314_MONOMER | -
MNXR1986_i | H2O + myristoyl-CoA(4-) <=> H(+) + CoA + myristate | intracellular | 3.1.2.2, 3.1.2.20 | MetaCyc_GH17_1401_MONOMER | -
MNXR24228_i | GlcNAc-1,6-anhMurNAc-L-Ala-γ-D-Glu-DAP-D-Ala + H2O <=> N-acetyl-β-D-glucosamine(anhydrous)-N-acetylmuramate + L-alanyl-gamma-D-glutamyl-meso-diaminopimelate-D-alanine | intracellular | 3.5.1.28 | MetaCyc_GH17_788_MONOMER or MetaCyc_GH17_971_MONOMER or MetaCyc_GH17_1340_MONOMER or MetaCyc_GH17_1080_MONOMER or MetaCyc_GH17_1250_MONOMER or MetaCyc_GH17_1668_MONOMER | -
MNXR63890_i | N-acetyl-beta-D-glucosamine + 1,6-anhydro-N-acetyl-beta-muramate <=> N-acetyl-β-D-glucosamine(anhydrous)-N-acetylmuramate + H2O | intracellular | 3.2.1.52 | MetaCyc_GH17_225_MONOMER | -
MNXR20567_i | H(+) + N-acetyl-D-glucosamine 6-phosphate + ADP <=> N-acetyl-beta-D-glucosamine + ATP | intracellular | 2.7.1.59 | MetaCyc_GH17_1642_MONOMER | -
MNXR1985_i | H2O + lauroyl-CoA(4-) <=> H(+) + CoA + laurate | intracellular | 2.3.1.16, 3.1.2.2, 3.1.2.20 | - | -
MNXR20666_i | H2O + a protein-L-tyrosine phosphate <=> a [protein]-L-tyrosine + phosphate | intracellular | 3.1.3.48 | MetaCyc_GH17_800_MONOMER or MetaCyc_GH17_1648_MONOMER | -
MNXR5372_i | H(+) + D-xylulose 5-phosphate(2-) + ADP <=> ATP + D-xylulose | intracellular | 2.7.1.17 | MetaCyc_GH17_312_MONOMER or MetaCyc_GH17_554_MONOMER or MetaCyc_GH17_1641_MONOMER | -
MNXR32942_i | aldehydo-D-xylose <=> D-xylulose | intracellular | 5.3.1.5 | MetaCyc_GH17_1640_MONOMER | -
MNXR56429_i | H(+) + serine zwitterion + phosphate <=> H(+) + O-phosphonatooxyserine(2-) + H2O | intracellular | 3.1.3.3 | MetaCyc_GH17_1634_MONOMER | -
BIOMASS_REACTION | glycine + L-tyrosine zwitterion + L-aspartate(1-) + L-lysinium(1+) + L-threonine zwitterion + L-isoleucine zwitterion + L-leucine zwitterion + L-valine zwitterion + L-argininium(1+) + L-asparagine zwitterion + glutamate(1-) + L-glutamine zwitterion + L-proline + L-histidine zwitterion + L-alanine zwitterion + L-serine + L-cysteine zwitterion + L-methionine zwitterion + L-phenylalanine + L-tryptophan zwitterion + AMP + GMP(3-) + CMP + UMP(2-) + dAMP + dGMP(2-) + dCMP(2-) + dTMP + glycogen + ATP => ADP + phosphate + biomass | biomass | - | - | -
MNXR19827_i | polypeptide <=> 2 polypeptide | intracellular | 3.4.11.-, 3.4.11.2, 3.4.21.- | MetaCyc_GH17_195_MONOMER or MetaCyc_GH17_1377_MONOMER | -
MNXR59120_i: Phosphoprotein phosphohydrolase | H2O + a phosphoprotein <=> protein polypeptide chain + phosphate | intracellular | 3.1.3.16 | MetaCyc_GH17_670_MONOMER or MetaCyc_GH17_1590_MONOMER or MetaCyc_GH17_1014_MONOMER | -
MNXR59119_i: ATP:protein phosphotransferase | ATP + protein polypeptide chain <=> a phosphoprotein + ADP | intracellular | 2.7.1.13, 2.7.11.1, 2.7.11.10, 2.7.11.11, 2.7.11.12, 2.7.11.13, 2.7.11.17, 2.7.11.21, 2.7.11.22, 2.7.11.24, 2.7.11.25, 2.7.11.30, 2.7.11.8, 2.7.11.9, 2.7.12.1, 2.7.12.2 | MetaCyc_GH17_1653_MONOMER or MetaCyc_GH17_674_MONOMER or MetaCyc_GH17_1853_MONOMER | -